One subsystem of Model Exported from COBRA Toolbox (sysbiolux/ISB705MetabolicNetworkModeling), a genome-scale metabolic model of Arabidopsis thaliana: 14 reactions and 29 genes.

1. sulphite reductase, EC 1.8.7.1
   Reduced ferredoxin + Selenite -> H2O_c + Oxidized ferredoxin + Selenide  (unknownCompartment3)
   Genes: SIR [AT5G04590]

2. S-adenosylmethionine synthetase 1 (SAM1), EC 2.5.1.6
   ATP_c + H2O_c + Selenomethionine -> Orthophosphate_c + Pyrophosphate_c + Se-Adenosylselenomethionine  (unknownCompartment3)
   Genes: MAT3 [AT2G36880] or MTO3 [AT3G17390]

3. sulfate adenylyltransferase 3 / ATP-sulfurylase 3 (APS3), EC 2.7.7.4
   ATP_c + Selenate <-> Adenylylselenate + Pyrophosphate_c  (unknownCompartment3)
   Genes: APS3 [AT4G14680] or APS4 [AT5G43780]

4. Adenylyl sulfate kinase 1 (AKN1), EC 2.7.1.25
   ATP_c + Adenylylselenate -> 3'-Phosphoadenylylselenate + ADP_c  (unknownCompartment3)
   Genes: APK4 [AT5G67520]

5. protein arginine N-methyltransferase family protein, EC 2.1.1.-
   R + Se-Adenosylselenomethionine -> CH3-R + Se-Adenosylselenohomocysteine  (unknownCompartment3)
   Genes: AT1G50000 or PRMT1A [AT2G19670] or DIM1A [AT2G47420] or AT3G13180 or PRMT6 [AT3G20020] or AT3G27180 or PRMT7 [AT4G16570] or PRMT11 [AT4G29510] or AT5G57300 or DIM1B [AT5G66360]

6. adenosylhomocysteinase, putative / S-adenosyl-L-homocysteine hydrolase, putative / AdoHcyase, putative, EC 3.3.1.1
   H2O_c + Se-Adenosylselenohomocysteine -> Adenosine + Selenohomocysteine  (unknownCompartment3)
   Genes: SAHH2 [AT3G23810]

7. cystathionine beta-lyase, chloroplast / beta-cystathionase / cysteine lyase (CBL), EC 4.4.1.8
   H2O_c + Selenocystathionine -> NH3_c + Pyruvate_c + Selenohomocysteine  (unknownCompartment3)

8. pyridoxal-5'-phosphate-dependent enzyme, beta family protein, EC 2.5.1.47
   O-Acetyl-L-serine + Selenide -> Acetate_c + Selenocysteine  (unknownCompartment3)
   Genes: AT1G55880 or OASB [AT2G43750] or CS26 [AT3G03630] or CYSD1 [AT3G04940] or OASA2 [AT3G22460] or CYSC1 [AT3G61440] or DES1 [AT5G28030]

9. cystathionine gamma-synthase, chloroplast / O-succinylhomoserine (Thiol)-lyase (CGS), EC 2.5.1.48
   O-Phosphorylhomoserine + Selenocysteine -> Orthophosphate_c + Selenocystathionine  (unknownCompartment3)
   Genes: MTO1 [AT3G01120]

10. cystathionine gamma-synthase, chloroplast / O-succinylhomoserine (Thiol)-lyase (CGS), EC 2.5.1.48
   O-Acetylhomoserine + Selenocysteine -> Acetate_c + Selenocystathionine  (unknownCompartment3)
   Genes: MTO1 [AT3G01120]

11. cystathionine gamma-synthase, chloroplast / O-succinylhomoserine (Thiol)-lyase (CGS), EC 2.5.1.48
   O-Succinylhomoserine + Selenocysteine -> Selenocystathionine + Succinate_c  (unknownCompartment3)
   Genes: MTO1 [AT3G01120]

12. methionine S-methyltransferase (gb|AAD49574.1), EC 2.1.1.12
   S-Adenosyl-L-methionine + Selenomethionine -> S-Adenosyl-L-homocysteine + Se-Methylselenomethionine  (unknownCompartment3)
   Genes: MMT [AT5G49810]

13. methionyl-tRNA synthetase / methionine--tRNA ligase / MetRS (cpMetRS), EC 6.1.1.10
   ATP_c + Selenomethionine + tRNA(Met)_c -> AMP_c + Pyrophosphate_c + Selenomethionyl-tRNA(Met)  (unknownCompartment3)
   Genes: OVA1 [AT3G55400] or AT4G13780

14. gamma-glutamyltranspeptidase family protein, EC 2.3.2.2
   (5-L-Glutamyl)-peptide + Se-Methylselenocysteine -> Peptide + gamma-Glutamyl-Se-methylselenocysteine  (unknownCompartment3)
   Genes: GGT1 [AT4G39640]

Genes: SIR, AT1G55880, OASB, CS26, CYSD1, OASA2, CYSC1, DES1, MAT3, MTO3, MMT, OVA1, AT4G13780, APK4, APS3, APS4, GGT1, SAHH2, AT1G50000, PRMT1A, DIM1A, AT3G13180, PRMT6, AT3G27180, PRMT7, PRMT11, AT5G57300, DIM1B, MTO1

Subsystem: Selenoamino acid metabolism